One subsystem of AGORA2 Staphylococcus aureus subsp aureus 21334, a genome-scale metabolic model of Staphylococcus aureus subsp aureus 21334, version 2.01: 7 reactions and 9 genes.

1. Formate Dehydrogenase, EC 1.2.1.2
   Formate + NAD+ -> CO2 + NADH  (cytosol)
   Genes: SA21334_RS15935 or SA21334_RS16845 or SA21334_RS15800
   Rhea 15988; KEGG R00519; MetaNetX MNXR99475

2. Glycoaldehyde:CO2 ligase, EC 4.1.1.40
   CO2 + glycolaldehyde -> H+ + 3-hydroxypyruvate  (cytosol)
   MetaNetX MNXR3013

3. glu-L[c]:ferredoxin oxidoreductase (transaminating), EC 1.4.7.1
   Oxidized ferredoxin + 2 L-glutamate <-> 2-Oxoglutarate + Reduced ferredoxin + L-glutamine  (cytosol)
   Genes: 904768.3.1079_5.peg
   MetaNetX MNXR35431

4. Glyoxylate Oxidase
   glyoxylate + H2O + NAD+ -> 2 H+ + NADH + oxalate(2-)  (cytosol)
   Genes: SA21334_RS14210 or SA21334_RS11040
   MetaNetX MNXR100304

5. Glycolate dehydrogenase (NAD), EC 1.1.1.26
   glyoxylate + H+ + NADH -> glycolate + NAD+  (cytosol)
   Genes: (SA21334_RS06515 or SA21334_RS15915) and (SA21334_RS15915 or SA21334_RS06515)
   MetaNetX MNXR2759

6. Glycolate Dehydrogenase (NADP), EC 1.1.1.79
   glyoxylate + H+ + NADPH -> glycolate + NADP+  (cytosol)
   Genes: (SA21334_RS06515 or SA21334_RS15915) and (SA21334_RS15915 or SA21334_RS06515)
   Rhea 10995; KEGG R00465; MetaNetX MNXR100332

7. Phosphoglycolate Phosphatase, EC 3.1.3.18
   2-phosphonatoglycolate(3-) + H2O -> glycolate + phosphate  (cytosol)
   Genes: SA21334_RS15995
   MetaNetX MNXR4193

Genes: SA21334_RS15935, SA21334_RS16845, SA21334_RS15800, 904768.3.1079_5.peg, SA21334_RS14210, SA21334_RS11040, SA21334_RS06515, SA21334_RS15915, SA21334_RS15995

Subsystem: Glyoxylate and dicarboxylate metabolism